2702.164 (emmamglass/bacterialvaginosis_interactions): Pantothenate and CoA biosynthesis
Organism: Gardnerella vaginalis
9 reactions and 6 genes.
The model file names no subsystems; reactions are grouped by the subsystem or pathway that their identifiers have in BiGG, VMH, KEGG or MetaCyc, so a group may be only a fragment of its pathway.
Identifiers like gvh:HMPREF9231_0309 are KEGG genes, often of other species, which seem to stand in for this genome's matching genes.

1. CoA:apo-[acyl-carrier-protein] pantetheinephosphotransferase, EC 2.7.8.-, 2.7.8.7
   CoA + apo-ACP ⇌ Adenosine 3-5-bisphosphate + ACP  (cytosol)
   Genes: gvh:HMPREF9231_0309

2. Acetolactate Synthase, EC 2.2.1.6
   2 Pyruvate + H+ → ALCTT + CO2  (cytosol)
   Genes: gvg:HMPREF0421_20896

3. (R)-Pantoate:NADP+ 2-oxidoreductase, EC 1.1.1.169
   Pantoate + NADP ⇌ 2-Dehydropantoate + NADPH + H+  (cytosol)
   Genes: gvh:HMPREF9231_0081

4. ATP:pantothenate 4'-phosphotransferase, EC 2.7.1.33, 2.7.1.34
   Pantetheine + ATP ⇌ Phosphopantetheine + ADP + H+  (cytosol)
   Genes: gvh:HMPREF9231_0649

5. Pantetheine-Phosphate Adenylyltransferase, EC 2.7.7.3
   Phosphopantetheine + ATP → PPi + Dephospho-CoA  (cytosol)
   Genes: gvh:HMPREF9231_0402

6. Dephospho-Coa Kinase, EC 2.7.1.24
   Dephospho-CoA + ATP → ADP + CoA + H+  (cytosol)
   Genes: gvh:HMPREF9231_0594

7. ATP:pantothenate 4'-phosphotransferase, EC 2.7.1.33
   N-Pantothenoylcysteine + ATP ⇌ (R)-4'-Phosphopantothenoyl-L-cysteine + ADP + H+  (cytosol)
   Genes: gvh:HMPREF9231_0649

8. (R)-pantetheine amidohydrolase, EC 3.5.1.92
   H2O + Pantetheine ⇌ Cysteamine + PAN  (cytosol)

9. ATP:pantothenate 4'-phosphotransferase, EC 2.7.1.33
   PAN + ATP ⇌ 4-phosphopantothenate + ADP + H+  (cytosol)
   Genes: gvh:HMPREF9231_0649